Cardiolipin Biosynthesis CL(a-13:0/i-22:0/i-13:0/i-20:0) (SMP0048617, PW049524)

Organism: Homo sapiens
Category: Disease

Description
Cardiolipin (CL) is an important component of the inner mitochondrial membrane where it constitutes about 20% of the total lipid composition. It is essential for the optimal function of numerous enzymes that are involved in mitochondrial energy metabolism. (Wikipedia) Cardiolipin biosynthesis occurs mainly in the mitochondria, but there also exists an alternative synthesis route for CDP-diacylglycerol that takes place in the endoplasmic reticulum. This second route may supplement this pathway. All membrane-localized enzymes are coloured dark green in the image. First, dihydroxyacetone phosphate (or glycerone phosphate) from glycolysis is used by the cytosolic enzyme glycerol-3-phosphate dehydrogenase [NAD(+)] to synthesize sn-glycerol 3-phosphate. Second, the mitochondrial outer membrane enzyme glycerol-3-phosphate acyltransferase esterifies an acyl-group to the sn-1 position of sn-glycerol 3-phosphate to form 1-acyl-sn-glycerol 3-phosphate (lysophosphatidic acid or LPA). Third, the enzyme 1-acyl-sn-glycerol-3-phosphate acyltransferase converts LPA into phosphatidic acid (PA or 1,2-diacyl-sn-glycerol 3-phosphate) by esterifying an acyl-group to the sn-2 position of the glycerol backbone. PA is then transferred to the inner mitochondrial membrane to continue cardiolipin synthesis. Fourth, magnesium-dependent phosphatidate cytidylyltransferase catalyzes the conversion of PA into CDP-diacylglycerol. Fifth, CDP-diacylglycerol--glycerol-3-phosphate 3-phosphatidyltransferase synthesizes phosphatidylglycerophosphate (PGP). Sixth, phosphatidylglycerophosphatase and protein-tyrosine phosphatase dephosphorylates PGP to form phosphatidylglycerol (PG). Last, cardiolipin synthase catalyzes the synthesis of cardiolipin by transferring a phosphatidyl group from a second CDP-diacylglycerol to PG. It requires a divalent metal cation cofactor. Newly synthesized cardiolipins undergo remodeling, a process carried out by the enzyme tafazzin. A mutated tafazzin gene disrupts this post-synthetic remodeling and causes Barth syndrome (BTHS), an X-linked human disease (PMID: 16973164). BTHS patients seem to lack acyl specificity and consequently, many potential cardiolipin species can exist (PMID: 16226238).

Steps
1. NADH + Dihydroxyacetone phosphate + Hydrogen Ion => NAD + Glycerol 3-phosphate; catalyst: Glycerol-3-phosphate dehydrogenase [NAD(+)], cytoplasmic (GPD1)
2. Anteisotridecanoyl-CoA + Glycerol 3-phosphate => Coenzyme A + LPA(a-13:0/0:0); catalyst: Glycerol-3-phosphate acyltransferase 1, mitochondrial (GPAM)
3. LPA(a-13:0/0:0) + Isodocosanoyl-CoA => Coenzyme A + PA(a-13:0/i-22:0); catalyst: 1-acyl-sn-glycerol-3-phosphate acyltransferase epsilon (AGPAT5)
4. Cytidine triphosphate + PA(a-13:0/i-22:0) => CDP-DG(a-13:0/i-22:0) + Pyrophosphate; catalyst: Phosphatidate cytidylyltransferase 2 (CDS2); EC 2.7.7.41
5. CDP-DG(a-13:0/i-22:0) + Glycerol 3-phosphate => PGP(a-13:0/i-22:0) + Cytidine monophosphate; catalyst: CDP-diacylglycerol--glycerol-3-phosphate 3-phosphatidyltransferase, mitochondrial (PGS1); EC 2.7.8.5
6. PGP(a-13:0/i-22:0) + Water => PG(a-13:0/i-22:0) + Phosphate; catalyst: Phosphatidylglycerophosphatase and protein-tyrosine phosphatase 1 (PTPMT1)
7. PG(a-13:0/i-22:0) + CDP-DG(i-13:0/i-20:0) => CL(a-13:0/i-22:0/i-13:0/i-20:0) + Cytidine monophosphate; catalyst: Cardiolipin synthase (CRLS1)

Linked pathways
Glycolysis via Dihydroxyacetone phosphate

Proteins
Phosphatidate cytidylyltransferase 2 (CDS2, O95674); Cardiolipin synthase (CRLS1, Q9UJA2); CDP-diacylglycerol--glycerol-3-phosphate 3-phosphatidyltransferase, mitochondrial (PGS1, Q32NB8); Glycerol-3-phosphate acyltransferase 1, mitochondrial (GPAM, Q9HCL2); Glycerol-3-phosphate dehydrogenase [NAD(+)], cytoplasmic (GPD1, P21695); Phosphatidylglycerophosphatase and protein-tyrosine phosphatase 1 (PTPMT1, Q8WUK0); 1-acyl-sn-glycerol-3-phosphate acyltransferase epsilon (AGPAT5, Q9NUQ2)

Metabolites
Anteisotridecanoyl-CoA; CDP-DG(a-13:0/i-22:0); CDP-DG(i-13:0/i-20:0); CL(a-13:0/i-22:0/i-13:0/i-20:0); Coenzyme A; Cytidine monophosphate; Cytidine triphosphate; Dihydroxyacetone phosphate; Glycerol 3-phosphate; Hydrogen Ion; Isodocosanoyl-CoA; LPA(a-13:0/0:0); NAD; NADH; PA(a-13:0/i-22:0); PG(a-13:0/i-22:0); PGP(a-13:0/i-22:0); Phosphate; Pyrophosphate; Water

References
PMID 16678169, PMID 21173190, PMID 22409430, PMID 18238778, PMID 16460752, PMID 24549054, PMID 7772607, PMID 14702039, PMID 17974005